peptidoglycan biosynthesis IV (Enterococcus faecium) in Roseibium suaedae
Subsystem of Roseibium_suaedae (AuReMe/HoloInteract), a genome-scale metabolic model of Roseibium suaedae. It holds 4 reactions and 3 genes.

reaction | equation | compartment | EC | gene rule | PMID
monofunctional biosynthetic peptidoglycan transglycosylase | 2 {β-D-GlcNAc-(1→4)-3-O-[L-Ala-γ-D-iGln-(6-N-β-D-Asn)-L-Lys-D-Ala-D-Ala]-Mur2Ac}-PP-Und -> H+ + peptidoglycan dimer (E. faeciums) + di-trans,octa-cis-undecaprenyl diphosphate | cytosol | - | BUA94_RS17260 | -
phospho-N-acetylmuramoyl-pentapeptide- transferase | UDP-N-acetyl-α-D-muramoyl-L-alanyl-γ-D-glutamyl-L-lysyl-D-alanyl-D-alanine + di-trans,octa-cis-undecaprenyl phosphate <-> Und-PP-Mur2Ac-L-Ala-γ-D-Glu-L-Lys-D-Ala-D-Ala + UMP | cytosol | - | BUA94_RS10445 | -
undecaprenyldiphospho-muramoylpentapeptide beta-N-acetylglucosaminyltransferase | Und-PP-Mur2Ac-L-Ala-γ-D-Glu-L-Lys-D-Ala-D-Ala + UDP-N-acetyl-α-D-glucosamine -> H+ + Und-PP-β-D-GlcNAc-(1->4)-MurNAc-L-Ala-γ-D-Glu-L-Lys-D-Ala-D-Ala + UDP | cytosol | - | BUA94_RS10430 | -
monofunctional biosynthetic peptidoglycan transglycosylase | {β-D-GlcNAc-(1→4)-3-O-[L-Ala-γ-D-iGln-(6-N-β-D-Asn)-L-Lys-D-Ala-D-Ala]-Mur2Ac}-PP-Und + a nascent peptidoglycan (E. faeciums) -> H+ + a nascent peptidoglycan (E. faeciums) + di-trans,octa-cis-undecaprenyl diphosphate | cytosol | - | BUA94_RS17260 | -

Genes: BUA94_RS17260, BUA94_RS10445, BUA94_RS10430